# Biosynthesis of cofactors - Actinomyces weissii
KEGG pathway awe01240
Organism: Actinomyces weissii (Prokaryotes > Bacteria > Actinomycetota > Actinomyces)
Projected from a reference pathway through KEGG orthologs, so not all of it need apply to this organism.
Class: Pathway map

[Coenzyme A biosynthesis, pantothenate => CoA (module M00120, complete in this genome)]
(1) Pantothenate => D-4'-Phosphopantothenate. ATP + Pantothenate <=> ADP + D-4'-Phosphopantothenate (R03018, EC 2.7.1.33). Catalysed by type I pantothenate kinase: JG540_02580.
(2) D-4'-Phosphopantothenate => (R)-4'-Phosphopantothenoyl-L-cysteine. CTP + D-4'-Phosphopantothenate + L-Cysteine <=> CMP + Diphosphate + (R)-4'-Phosphopantothenoyl-L-cysteine (R04231, EC 6.3.2.5). Catalysed by phosphopantothenoylcysteine decarboxylase / phosphopantothenate---cysteine ligase: coaBC (JG540_05115).
(3) (R)-4'-Phosphopantothenoyl-L-cysteine => Pantetheine 4'-phosphate. (R)-4'-Phosphopantothenoyl-L-cysteine <=> Pantetheine 4'-phosphate + CO2 (R03269, EC 4.1.1.36). Catalysed by phosphopantothenoylcysteine decarboxylase / phosphopantothenate---cysteine ligase: coaBC.
(4) Pantetheine 4'-phosphate => Dephospho-CoA. ATP + Pantetheine 4'-phosphate <=> Diphosphate + Dephospho-CoA (R03035, EC 2.7.7.3). Catalysed by pantetheine-phosphate adenylyltransferase: coaD (JG540_06525).
(5) Dephospho-CoA => CoA. ATP + Dephospho-CoA <=> ADP + CoA (R00130, EC 2.7.1.24). Catalysed by dephospho-CoA kinase: JG540_05565.

[Adenine ribonucleotide biosynthesis, IMP => ADP,ATP (module M00049, complete in this genome)]
(1) IMP => N6-(1,2-Dicarboxyethyl)-AMP. GTP + IMP + L-Aspartate <=> GDP + Orthophosphate + N6-(1,2-Dicarboxyethyl)-AMP (R01135, EC 6.3.4.4). Catalysed by adenylosuccinate synthase: JG540_01430.
(2) N6-(1,2-Dicarboxyethyl)-AMP => AMP. N6-(1,2-Dicarboxyethyl)-AMP <=> Fumarate + AMP (R01083, EC 4.3.2.2). Catalysed by adenylosuccinate lyase: purB (JG540_09885).
(3) AMP => ADP. ATP + AMP <=> 2 ADP (R00127, EC 2.7.4.3). Catalysed by adenylate kinase: JG540_02490.
(4) ADP => ATP. ATP + NDP <=> ADP + Nucleoside triphosphate (R00331, EC 2.7.4.6). Catalysed by nucleoside-diphosphate kinase: ndk (JG540_07010).

[C1-unit interconversion, prokaryotes (module M00140, complete in this genome)]
(1) Tetrahydrofolate => 5,10-Methylenetetrahydrofolate. 5,10-Methylenetetrahydrofolate + Glycine + H2O <=> Tetrahydrofolate + L-Serine (R00945, EC 2.1.2.1). Catalysed by glycine hydroxymethyltransferase: JG540_03050.
(2) 5,10-Methylenetetrahydrofolate <=> 5,10-Methenyltetrahydrofolate. 5,10-Methylenetetrahydrofolate + NADP+ <=> 5,10-Methenyltetrahydrofolate + NADPH (R01220, EC 1.5.1.5). Catalysed by methylenetetrahydrofolate dehydrogenase (NADP+) / methenyltetrahydrofolate cyclohydrolase: JG540_03055.
(3) 5,10-Methenyltetrahydrofolate <=> 10-Formyltetrahydrofolate. 5,10-Methenyltetrahydrofolate + H2O <=> 10-Formyltetrahydrofolate + H+ (R01655, EC 3.5.4.9). Catalysed by methylenetetrahydrofolate dehydrogenase (NADP+) / methenyltetrahydrofolate cyclohydrolase: JG540_03055.
(4) 10-Formyltetrahydrofolate => Tetrahydrofolate. Tetrahydrofolate + Formate + ATP <=> ADP + Orthophosphate + 10-Formyltetrahydrofolate (R00943, EC 6.3.4.3). Catalysed by formate--tetrahydrofolate ligase: JG540_03950.

[Lipoic acid biosynthesis, plants and bacteria, octanoyl-ACP => dihydrolipoyl-E2/H (module M00881, complete in this genome)]
(1) Octanoyl-[acp] => [Lipoyl-carrier protein E2]-N6-octanoyl-L-lysine. Octanoyl-[acp] + Lipoyl-carrier protein E2 <=> [Lipoyl-carrier protein E2]-N6-octanoyl-L-lysine + Acyl-carrier protein (R12427, EC 2.3.1.181). Catalysed by lipoyl(octanoyl) transferase: lipB (JG540_04715).
(2) [Lipoyl-carrier protein E2]-N6-octanoyl-L-lysine => Enzyme N6-(dihydrolipoyl)lysine. [Lipoyl-carrier protein E2]-N6-octanoyl-L-lysine + [Fe-S] cluster scaffold protein carrying a [4Fe-4S]2+ cluster + 2 S-Adenosyl-L-methionine + 2 Reduced [2Fe-2S] ferredoxin + 8 H+ <=> Enzyme N6-(dihydrolipoyl)lysine + [Fe-S] cluster scaffold protein + 2 Hydrogen sulfide + 4 Fe2+ + 2 L-Methionine + 2 5'-Deoxyadenosine + 2 Oxidized [2Fe-2S] ferredoxin (R12423, EC 2.8.1.8). Catalysed by lipoyl synthase: lipA (JG540_04710).
(3) From the substrate of step 1: Octanoyl-[acp] => [Glycine cleavage system H]-N6-octanoyl-L-lysine. Octanoyl-[acp] + Glycine cleavage system H <=> [Glycine cleavage system H]-N6-octanoyl-L-lysine + Acyl-carrier protein (R12428, EC 2.3.1.181). Catalysed by lipoyl(octanoyl) transferase: lipB.
(4) [Glycine cleavage system H]-N6-octanoyl-L-lysine => Dihydrolipoylprotein. [Glycine cleavage system H]-N6-octanoyl-L-lysine + [Fe-S] cluster scaffold protein carrying a [4Fe-4S]2+ cluster + 2 S-Adenosyl-L-methionine + 2 Reduced [2Fe-2S] ferredoxin + 8 H+ <=> Dihydrolipoylprotein + [Fe-S] cluster scaffold protein + 2 Hydrogen sulfide + 4 Fe2+ + 2 L-Methionine + 2 5'-Deoxyadenosine + 2 Oxidized [2Fe-2S] ferredoxin (R12424, EC 2.8.1.8). Catalysed by lipoyl synthase: lipA.

[Heme biosynthesis, plants and bacteria, glutamate => heme (module M00121, partly present)]
(1) L-Glutamate => L-Glutamyl-tRNA(Glu). tRNA(Glu) + L-Glutamate + ATP <=> L-Glutamyl-tRNA(Glu) + Diphosphate + AMP (R05578, EC 6.1.1.17). Catalysed by glutamyl-tRNA synthetase: JG540_03865.
(2) L-Glutamyl-tRNA(Glu) => (S)-4-Amino-5-oxopentanoate. L-Glutamyl-tRNA(Glu) + NADPH + H+ <=> (S)-4-Amino-5-oxopentanoate + tRNA(Glu) + NADP+ (R04109, EC 1.2.1.70). Catalysed by glutamyl-tRNA reductase: JG540_09420.
(3) (S)-4-Amino-5-oxopentanoate => 5-Aminolevulinate. 5-Aminolevulinate <=> (S)-4-Amino-5-oxopentanoate (R02272, EC 5.4.3.8). Catalysed by glutamate-1-semialdehyde 2,1-aminomutase: JG540_09450.
(4) 5-Aminolevulinate => Porphobilinogen. 2 5-Aminolevulinate <=> Porphobilinogen + 2 H2O (R00036, EC 4.2.1.24). Catalysed by porphobilinogen synthase: hemB (JG540_09445).
(5) Porphobilinogen => Hydroxymethylbilane. Reaction R00084. No gene is listed for this step.
(6) Hydroxymethylbilane => Uroporphyrinogen III. Hydroxymethylbilane <=> Uroporphyrinogen III + H2O (R03165, EC 4.2.1.75). Catalysed by uroporphyrinogen-III synthase: JG540_09440.
(7) Uroporphyrinogen III => Coproporphyrinogen III. Uroporphyrinogen III <=> Coproporphyrinogen III + 4 CO2 (R03197, EC 4.1.1.37). Catalysed by uroporphyrinogen decarboxylase: JG540_09425.
(8) Coproporphyrinogen III => Protoporphyrinogen IX. Reaction R03220 or R06895. No gene is listed for this step.
(9) Protoporphyrinogen IX => Protoporphyrin. Protoporphyrinogen IX + 3 Oxygen <=> Protoporphyrin + 3 Hydrogen peroxide (R03222, EC 1.3.3.4). Catalysed by protoporphyrinogen/coproporphyrinogen III oxidase: JG540_09430. Alternatively: Protoporphyrinogen IX + 3 Quinone <=> Protoporphyrin + 3 Hydroquinone (R09489, EC 1.3.5.3). Catalysed by menaquinone-dependent protoporphyrinogen oxidase: JG540_04295.
(10) Protoporphyrin => Heme. Protoporphyrin + Fe2+ <=> Heme + 2 H+ (R00310, EC 4.98.1.1). Catalysed by protoporphyrin/coproporphyrin ferrochelatase: hemH (JG540_06190).

[Menaquinone biosynthesis, chorismate (+ polyprenyl-PP) => menaquinol (module M00116, partly present)]
(1) Chorismate <=> Isochorismate (R01717, EC 5.4.4.2). Catalysed by menaquinone-specific isochorismate synthase: JG540_08390.
(2) Isochorismate => 2-Succinyl-5-enolpyruvyl-6-hydroxy-3-cyclohexene-1-carboxylate. Isochorismate + 2-Oxoglutarate <=> 2-Succinyl-5-enolpyruvyl-6-hydroxy-3-cyclohexene-1-carboxylate + CO2 (R08165, EC 2.2.1.9). Catalysed by 2-succinyl-5-enolpyruvyl-6-hydroxy-3-cyclohexene-1-carboxylate synthase: JG540_08400.
(3) 2-Succinyl-5-enolpyruvyl-6-hydroxy-3-cyclohexene-1-carboxylate => (1R,6R)-6-Hydroxy-2-succinylcyclohexa-2,4-diene-1-carboxylate. Reaction R08166. No gene is listed for this step.
(4) (1R,6R)-6-Hydroxy-2-succinylcyclohexa-2,4-diene-1-carboxylate => 2-Succinylbenzoate. 2-Succinylbenzoate + H2O <=> (1R,6R)-6-Hydroxy-2-succinylcyclohexa-2,4-diene-1-carboxylate (R04031, EC 4.2.1.113). Catalysed by o-succinylbenzoate synthase: JG540_08405.
(5) 2-Succinylbenzoate => 2-Succinylbenzoyl-CoA. ATP + 2-Succinylbenzoate + CoA <=> AMP + Diphosphate + 2-Succinylbenzoyl-CoA (R04030, EC 6.2.1.26). Catalysed by o-succinylbenzoate---CoA ligase: JG540_08445.
(6) 2-Succinylbenzoyl-CoA => 1,4-Dihydroxy-2-naphthoyl-CoA. 2-Succinylbenzoyl-CoA <=> 1,4-Dihydroxy-2-naphthoyl-CoA + H2O (R07263, EC 4.1.3.36). Catalysed by naphthoate synthase: JG540_08410.
(7) 1,4-Dihydroxy-2-naphthoyl-CoA => 1,4-Dihydroxy-2-naphthoate. Reaction R07262. No gene is listed for this step.
(8) 1,4-Dihydroxy-2-naphthoate + all-trans-Polyprenyl diphosphate => Demethylmenaquinol. all-trans-Polyprenyl diphosphate + 1,4-Dihydroxy-2-naphthoate <=> Demethylmenaquinol + Diphosphate + CO2 (R10757, EC 2.5.1.74). Catalysed by 1,4-dihydroxy-2-naphthoate polyprenyltransferase: JG540_08440.
(9) Demethylmenaquinol => Menaquinol. Demethylmenaquinol + S-Adenosyl-L-methionine <=> Menaquinol + S-Adenosyl-L-homocysteine (R09736, EC 2.1.1.163). Catalysed by demethylmenaquinone methyltransferase / 2-methoxy-6-polyprenyl-1,4-benzoquinol methylase: JG540_08385.

[Heme biosynthesis, bacteria, glutamyl-tRNA => coproporphyrin III => heme (module M00926, partly present)]
(1) L-Glutamyl-tRNA(Glu) => (S)-4-Amino-5-oxopentanoate. Reaction R04109 (JG540_09420), as in step 2 of module M00121.
(2) (S)-4-Amino-5-oxopentanoate => 5-Aminolevulinate. Reaction R02272 (JG540_09450), as in step 3 of module M00121.
(3) 5-Aminolevulinate => Porphobilinogen. Reaction R00036 (hemB), as in step 4 of module M00121.
(4) Porphobilinogen => Hydroxymethylbilane. Reaction R00084. No gene is listed for this step.
(5) Hydroxymethylbilane => Uroporphyrinogen III. Reaction R03165 (JG540_09440), as in step 6 of module M00121.
(6) Uroporphyrinogen III => Coproporphyrinogen III. Reaction R03197 (JG540_09425), as in step 7 of module M00121.
(7) Coproporphyrinogen III => Coproporphyrin III. Coproporphyrinogen III + 3 Oxygen <=> Coproporphyrin III + 3 Hydrogen peroxide (R04178, EC 1.3.3.15). Catalysed by protoporphyrinogen/coproporphyrinogen III oxidase: JG540_09430.
(8) Coproporphyrin III => Fe-coproporphyrin III. Fe-coproporphyrin III + 2 H+ <=> Coproporphyrin III + Fe2+ (R11329, EC 4.99.1.9). Catalysed by protoporphyrin/coproporphyrin ferrochelatase: hemH.
(9) Fe-coproporphyrin III => Heme. Reaction R11522. No gene is listed for this step.

[De novo pyrimidine biosynthesis, glutamine (+ PRPP) => UMP (module M00051, partly present)]
(1) L-Glutamine => Carbamoyl phosphate. 2 ATP + L-Glutamine + HCO3- + H2O <=> 2 ADP + Orthophosphate + L-Glutamate + Carbamoyl phosphate (R00575, EC 6.3.5.5). Catalysed by carbamoyl-phosphate synthase large subunit: carB (JG540_05090); carbamoyl-phosphate synthase small subunit: carA (JG540_05085).
(2) Carbamoyl phosphate => N-Carbamoyl-L-aspartate. Carbamoyl phosphate + L-Aspartate <=> Orthophosphate + N-Carbamoyl-L-aspartate (R01397, EC 2.1.3.2). Catalysed by aspartate carbamoyltransferase catalytic subunit: JG540_05075.
(3) N-Carbamoyl-L-aspartate => (S)-Dihydroorotate. (S)-Dihydroorotate + H2O <=> N-Carbamoyl-L-aspartate (R01993, EC 3.5.2.3). Catalysed by dihydroorotase: JG540_05080.
(4) (S)-Dihydroorotate => Orotate. (S)-Dihydroorotate + Quinone <=> Orotate + Hydroquinone (R01868, EC 1.3.5.2). Catalysed by dihydroorotate dehydrogenase: JG540_04495.
(5) Orotate + 5-Phospho-alpha-D-ribose 1-diphosphate => Orotidine 5'-phosphate. Orotidine 5'-phosphate + Diphosphate <=> Orotate + 5-Phospho-alpha-D-ribose 1-diphosphate (R01870, EC 2.4.2.10). Catalysed by orotate phosphoribosyltransferase: JG540_01390.
(6) Orotidine 5'-phosphate => UMP. Orotidine 5'-phosphate <=> UMP + CO2 (R00965, EC 4.1.1.23). Catalysed by orotidine-5'-phosphate decarboxylase: pyrF (JG540_05095).

[Pantothenate biosynthesis, valine/L-aspartate => pantothenate (module M00119, partly present)]
(1) L-Valine <=> 3-Methyl-2-oxobutanoic acid. L-Valine + 2-Oxoglutarate <=> 3-Methyl-2-oxobutanoic acid + L-Glutamate (R01214, EC 2.6.1.42). Catalysed by branched-chain amino acid aminotransferase: JG540_03435.
(2) 3-Methyl-2-oxobutanoic acid => 2-Dehydropantoate. 5,10-Methylenetetrahydrofolate + 3-Methyl-2-oxobutanoic acid + H2O <=> Tetrahydrofolate + 2-Dehydropantoate (R01226, EC 2.1.2.11). Catalysed by 3-methyl-2-oxobutanoate hydroxymethyltransferase: panB (JG540_04665).
(3) 2-Dehydropantoate => (R)-Pantoate. Reaction R02472. No gene is listed for this step.
(4) New starting compound: L-Aspartate => beta-Alanine. L-Aspartate <=> beta-Alanine + CO2 (R00489, EC 4.1.1.11). Catalysed by aspartate 1-decarboxylase: JG540_01915.
(5) (R)-Pantoate + beta-Alanine => Pantothenate. ATP + (R)-Pantoate + beta-Alanine <=> AMP + Diphosphate + Pantothenate (R02473, EC 6.3.2.1). Catalysed by pantoate--beta-alanine ligase: JG540_01920.

[Pyrimidine ribonucleotide biosynthesis, UMP => UDP/UTP,CDP/CTP (module M00052, partly present)]
(1) UMP <=> UDP. ATP + UMP <=> ADP + UDP (R00158, EC 2.7.4.22). Catalysed by uridylate kinase: JG540_06835.
(2) UDP <=> UTP. ATP + UDP <=> ADP + UTP (R00156, EC 2.7.4.6). Catalysed by nucleoside-diphosphate kinase: ndk.
(3) UTP => CTP. Reaction R00571 or R00573. No gene is listed for this step.
(4) CTP <=> CDP. ATP + CDP <=> ADP + CTP (R00570, EC 2.7.4.6). Catalysed by nucleoside-diphosphate kinase: ndk.

[Further reactions]
* Malonyl-[acp] methyl ester => 3-Ketoglutaryl-[acp] methyl ester. Malonyl-[acp] methyl ester + Malonyl-[acyl-carrier protein] <=> 3-Ketoglutaryl-[acp] methyl ester + CO2 + Acyl-carrier protein (R10115, EC 2.3.1.179). Catalysed by 3-oxoacyl-[acyl-carrier-protein] synthase II: JG540_04555.
* 3-Ketoglutaryl-[acp] methyl ester => 3-Hydroxyglutaryl-[acp] methyl ester. 3-Ketoglutaryl-[acp] methyl ester + NADPH + H+ <=> 3-Hydroxyglutaryl-[acp] methyl ester + NADP+ (R10116, EC 1.1.1.100). Catalysed by 3-oxoacyl-[acyl-carrier protein] reductase: fabG (JG540_06060).
* Glutaryl-[acp] methyl ester => 3-Ketopimeloyl-[acp] methyl ester. Glutaryl-[acp] methyl ester + Malonyl-[acyl-carrier protein] <=> 3-Ketopimeloyl-[acp] methyl ester + CO2 + Acyl-carrier protein (R10119, EC 2.3.1.179). Catalysed by 3-oxoacyl-[acyl-carrier-protein] synthase II: JG540_04555.
* 3-Ketopimeloyl-[acp] methyl ester => 3-Hydroxypimeloyl-[acp] methyl ester. 3-Ketopimeloyl-[acp] methyl ester + NADPH + H+ <=> 3-Hydroxypimeloyl-[acp] methyl ester + NADP+ (R10120, EC 1.1.1.100). Catalysed by 3-oxoacyl-[acyl-carrier protein] reductase: fabG.
* Riboflavin => FMN. ATP + Riboflavin <=> ADP + FMN (R00549, EC 2.7.1.26). Catalysed by riboflavin kinase / FMN adenylyltransferase: JG540_06730.
* FMN => FAD. ATP + FMN <=> Diphosphate + FAD (R00161, EC 2.7.7.2). Catalysed by riboflavin kinase / FMN adenylyltransferase: JG540_06730.
* Thiamin monophosphate => Thiamin diphosphate. ATP + Thiamin monophosphate <=> ADP + Thiamin diphosphate (R00617, EC 2.7.4.16). Catalysed by thiamine-monophosphate kinase: thiL (JG540_06655).
* 2-Methoxy-6-all-trans-polyprenyl-1,4-benzoquinol => 5-Methoxy-2-methyl-3-(all-trans-polyprenyl)benzene-1,4-diol. S-Adenosyl-L-methionine + 2-Methoxy-6-all-trans-polyprenyl-1,4-benzoquinol <=> S-Adenosyl-L-homocysteine + 5-Methoxy-2-methyl-3-(all-trans-polyprenyl)benzene-1,4-diol (R09737, EC 2.1.1.201). Catalysed by demethylmenaquinone methyltransferase / 2-methoxy-6-polyprenyl-1,4-benzoquinol methylase: JG540_08385.
* Nicotinate D-ribonucleotide => Deamino-NAD+. ATP + Nicotinate D-ribonucleotide <=> Diphosphate + Deamino-NAD+ (R03005, EC 2.7.7.18). Catalysed by nicotinate-nucleotide adenylyltransferase: JG540_06375.
* Deamino-NAD+ => NAD+. ATP + Deamino-NAD+ + L-Glutamine + H2O <=> AMP + Diphosphate + NAD+ + L-Glutamate (R00257, EC 6.3.5.1). Catalysed by NAD+ synthase (glutamine-hydrolysing): JG540_00965.
* D-Fructose 6-phosphate => D-Mannose 6-phosphate. D-Mannose 6-phosphate <=> D-Fructose 6-phosphate (R00772, EC 5.3.1.8). Catalysed by mannose-6-phosphate isomerase: manA (JG540_08030).
* 7,8-Dihydroneopterin => 6-(Hydroxymethyl)-7,8-dihydropterin. 7,8-Dihydroneopterin <=> Glycolaldehyde + 6-(Hydroxymethyl)-7,8-dihydropterin (R03504, EC 4.1.2.25). Catalysed by dihydroneopterin aldolase / 2-amino-4-hydroxy-6-hydroxymethyldihydropteridine diphosphokinase: folK (JG540_01885).
* 6-(Hydroxymethyl)-7,8-dihydropterin => Dihydropteroate. 6-(Hydroxymethyl)-7,8-dihydropterin + 4-Aminobenzoate <=> Dihydropteroate + H2O (R03066, EC 2.5.1.15). Catalysed by dihydropteroate synthase: folP (JG540_01880).
* 6-Hydroxymethyl-7,8-dihydropterin diphosphate => Dihydropteroate. 6-Hydroxymethyl-7,8-dihydropterin diphosphate + 4-Aminobenzoate <=> Diphosphate + Dihydropteroate (R03067, EC 2.5.1.15). Catalysed by dihydropteroate synthase: folP.
* Dihydropteroate => Dihydrofolate. ATP + Dihydropteroate + L-Glutamate <=> ADP + Orthophosphate + Dihydrofolate (R02237, EC 6.3.2.12, 6.3.2.17). Catalysed by dihydrofolate synthase / folylpolyglutamate synthase: JG540_07015.
* Dihydrofolate <=> Tetrahydrofolate. Tetrahydrofolate + NAD+ <=> Dihydrofolate + NADH + H+ (R00936, EC 1.5.1.3). Catalysed by dihydrofolate reductase: JG540_03295.
* Dihydrofolate <=> Tetrahydrofolate. Tetrahydrofolate + NADP+ <=> Dihydrofolate + NADPH + H+ (R00939, EC 1.5.1.3). Catalysed by dihydrofolate reductase: JG540_03295.
* D-Glucose 1-phosphate => UDP-glucose. UTP + D-Glucose 1-phosphate <=> Diphosphate + UDP-glucose (R00289, EC 2.7.7.9). Catalysed by UTP--glucose-1-phosphate uridylyltransferase: JG540_05525.
* UDP-glucose => UDP-glucuronate. UDP-glucose + H2O + 2 NAD+ <=> UDP-glucuronate + 2 NADH + 2 H+ (R00286, EC 1.1.1.22). Catalysed by UDPglucose 6-dehydrogenase: JG540_03415.
* 2-Oxo-3-hydroxy-4-phosphobutanoate <=> O-Phospho-4-hydroxy-L-threonine. O-Phospho-4-hydroxy-L-threonine + 2-Oxoglutarate <=> 2-Oxo-3-hydroxy-4-phosphobutanoate + L-Glutamate (R05085, EC 2.6.1.52). Catalysed by phosphoserine aminotransferase: serC (JG540_00185).
* Adenylated molybdopterin => Molybdoenzyme molybdenum cofactor. Adenylated molybdopterin + Molybdate <=> Molybdoenzyme molybdenum cofactor + AMP + H2O (R09735, EC 2.10.1.1). Catalysed by molybdopterin molybdotransferase: JG540_09040.
* GTP => 7,8-Dihydroneopterin 3'-triphosphate. GTP + H2O <=> 7,8-Dihydroneopterin 3'-triphosphate + Formate (R00424, EC 3.5.4.16). Catalysed by GTP cyclohydrolase IA: folE (JG540_01855).
* NAD+ => NADP+. ATP + NAD+ <=> ADP + NADP+ (R00104, EC 2.7.1.23). Catalysed by NAD+ kinase: JG540_04370.
* Dihydrofolate <=> Folate. Dihydrofolate + NAD+ <=> Folate + NADH + H+ (R02235, EC 1.5.1.3). Catalysed by dihydrofolate reductase: JG540_03295.
* Folate => Tetrahydrofolate. Tetrahydrofolate + 2 NAD+ <=> Folate + 2 NADH + 2 H+ (R00937, EC 1.5.1.3). Catalysed by dihydrofolate reductase: JG540_03295.
* Tetrahydrofolate <=> THF-L-glutamate. ATP + Tetrahydrofolate + L-Glutamate <=> ADP + Orthophosphate + THF-L-glutamate (R00942, EC 6.3.2.17). Catalysed by dihydrofolate synthase / folylpolyglutamate synthase: JG540_07015.
* Folate => Tetrahydrofolate. Tetrahydrofolate + 2 NADP+ <=> Folate + 2 NADPH + 2 H+ (R00940, EC 1.5.1.3). Catalysed by dihydrofolate reductase: JG540_03295.
* Dihydrofolate <=> Folate. Dihydrofolate + NADP+ <=> Folate + NADPH + H+ (R02236, EC 1.5.1.3). Catalysed by dihydrofolate reductase: JG540_03295.
* Enzyme N6-(dihydrolipoyl)lysine <=> Enzyme N6-(lipoyl)lysine. Enzyme N6-(dihydrolipoyl)lysine + NAD+ <=> Enzyme N6-(lipoyl)lysine + NADH + H+ (R07618, EC 1.8.1.4). Catalysed by dihydrolipoyl dehydrogenase: lpdA (JG540_04740).
* Pyridoxal <=> Pyridoxal phosphate. ATP + Pyridoxal <=> ADP + Pyridoxal phosphate (R00174, EC 2.7.1.35). Catalysed by pyridoxine kinase: JG540_00295.
* L-Methionine => S-Adenosyl-L-methionine. Orthophosphate + Diphosphate + S-Adenosyl-L-methionine <=> ATP + L-Methionine + H2O (R00177, EC 2.5.1.6). Catalysed by S-adenosylmethionine synthetase: JG540_05120.
* Nicotinate => Nicotinate D-ribonucleotide. Nicotinate D-ribonucleotide + Diphosphate + ADP + Orthophosphate <=> Nicotinate + 5-Phospho-alpha-D-ribose 1-diphosphate + ATP + H2O + H+ (R01724, EC 6.3.4.21). Catalysed by nicotinate phosphoribosyltransferase: JG540_03705.
* Pyridoxine <=> Pyridoxine phosphate. ATP + Pyridoxine <=> ADP + Pyridoxine phosphate (R01909, EC 2.7.1.35). Catalysed by pyridoxine kinase: JG540_00295.
* L-Cysteine => [Enzyme]-S-sulfanylcysteine. [Enzyme]-cysteine + L-Cysteine <=> [Enzyme]-S-sulfanylcysteine + L-Alanine (R07460, EC 2.8.1.7). Catalysed by cysteine desulfurase: JG540_07400.
* 7,8-Dihydrobiopterin => Tetrahydrobiopterin. Tetrahydrobiopterin + NADP+ <=> 7,8-Dihydrobiopterin + NADPH + H+ (R11765, EC 1.5.1.3). Catalysed by dihydrofolate reductase: JG540_03295.
* THF-polyglutamate <=> THF-polyglutamate. ATP + THF-polyglutamate(n) + L-Glutamate <=> ADP + Orthophosphate + THF-polyglutamate(n+1) (R04241, EC 6.3.2.17). Catalysed by dihydrofolate synthase / folylpolyglutamate synthase: JG540_07015.

[Modules complete in this genome]
* Adenine ribonucleotide biosynthesis, IMP => ADP,ATP (M00049)
* C1-unit interconversion, prokaryotes (M00140)
* Coenzyme A biosynthesis, pantothenate => CoA (M00120)
* Lipoic acid biosynthesis, plants and bacteria, octanoyl-ACP => dihydrolipoyl-E2/H (M00881)
